One subsystem of Bartonella bacilliformis KC583 SEED model (ModelSEED/ProjectNotebooks), a genome-scale metabolic model of Bartonella bacilliformis KC583: 6 reactions and 7 genes.

1. N-Succinyl-LL-2,6-diaminoheptanedioate amidohydrolase, EC 3.5.1.18
   H2O + N-Succinyl-L-2,6-diaminopimelate <-> Succinate + LL-2,6-Diaminopimelate  (cytosol)
   Genes: peg.118

2. LL-2,6-Diaminoheptanedioate 2-epimerase, EC 5.1.1.7
   LL-2,6-Diaminopimelate <-> meso-2,6-Diaminopimelate  (cytosol)
   Genes: peg.477 or peg.995

3. meso-2,6-Diaminoheptanedioate carboxy-lyase, EC 4.1.1.20
   H+ + meso-2,6-Diaminopimelate -> CO2 + L-Lysine  (cytosol)
   Genes: peg.1028

4. Succinyl-CoA:2,3,4,5-tetrahydropyridine-2,6-dicarboxylate, EC 2.3.1.117
   H2O + Succinyl-CoA + tetrahydrodipicolinate <-> CoA + N-Succinyl-L-2-amino-6-oxopimelate  (cytosol)
   Genes: peg.105

5. 2,3,4,5-Tetrahydrodipicolinate:NADP+ oxidoreductase, EC 1.3.1.26
   NADP + tetrahydrodipicolinate <-> NADPH + H+ + Dihydrodipicolinate  (cytosol)
   Genes: peg.644

6. L-Aspartate-4-semialdehyde hydro-lyase (adding pyruvate and, EC 4.2.1.52
   Pyruvate + L-Aspartate4-semialdehyde -> 2 H2O + H+ + Dihydrodipicolinate  (cytosol)
   Genes: peg.158

Subsystem: Lysine Biosynthesis DAP Pathway